Fatty Acid Degradation in Bdellovibrio bacteriovorus HD100
Subsystem of EMBL GEMs Bdellovibrio bacteriovorus HD100, a genome-scale metabolic model of Bdellovibrio bacteriovorus HD100. It holds 3 reactions and 3 genes.
The model file names no subsystems; reactions are grouped by the subsystem or pathway that their identifiers have in BiGG, VMH, KEGG or MetaCyc, so a group may be only a fragment of its pathway.

- Crotonoyl-CoA + H+ + Nicotinamide adenine dinucleotide - reduced -> Butanoyl-CoA + Nicotinamide adenine dinucleotide in the cytosol. Acyl-CoA dehydrogenase (butanoyl-CoA) (EC 1.3.99.2), encoded by BD_RS08990 [WP_011164425_1].
- H+ + Trans-Hex-2-enoyl-CoA + Nicotinamide adenine dinucleotide - reduced -> Hexanoyl-CoA (n-C6:0CoA) + Nicotinamide adenine dinucleotide in the cytosol. Acyl-CoA dehydrogenase (hexanoyl-CoA) (EC 1.3.1.44), encoded by BD_RS08990 [WP_011164425_1] or BD_RS09940 [WP_011164612_1].
- ATP + Coenzyme A + Tetradecanoate (n-C14:0) -> AMP + Diphosphate + Tetradecanoyl-CoA (n-C14:0CoA) in the cytosol. Fatty acid  CoA ligase  tetradecanoate, encoded by BD_RS01290 [WP_041583430_1].